Nicotinate and nicotinamide metabolism in Acidaminococcus fermentans DSM 20731
Subsystem of Acidaminococcus fermentans DSM 20731 (complicatedZ/CGP), a genome-scale metabolic model of Acidaminococcus fermentans DSM 20731. It holds 17 reactions and 11 genes.
The model file names no subsystems; reactions are grouped by the subsystem or pathway that their identifiers have in BiGG, VMH, KEGG or MetaCyc, so a group may be only a fragment of its pathway.

1. L-aspartate oxidase, EC 1.4.3.16
   L-aspartate + NAD+ → 2 H+ + Iminoaspartate + NADH  (cytosol)
   Genes: WP_004639789.1

2. NAD(P) transhydrogenase (B-specific), EC 1.6.1.1
   NAD+ + NADPH → NADH + NADP+  (cytosol)
   Genes: DJ41_RS15280 or DJ41_RS07175 or DJ41_RS07180 or DJ41_RS07170

3. NAD(P) transhydrogenase (B-specific), EC 1.6.1.1
   NADH + NADP+ → NAD+ + NADPH  (cytosol)
   Genes: DJ41_RS15280 or DJ41_RS07175 or DJ41_RS07180 or DJ41_RS07170

4. Purine-Nucleoside Phosphorylase, EC 2.4.2.-, 2.4.2.1
   phosphate + N-Ribosylnicotinamide → H+ + Nicotinamide + alpha-D-Ribose 1-phosphate  (cytosol)
   Genes: DJ41_RS10820

5. Purine-Nucleoside Phosphorylase, EC 2.4.2.-, 2.4.2.1
   H+ + Nicotinamide + alpha-D-Ribose 1-phosphate → phosphate + N-Ribosylnicotinamide  (cytosol)
   Genes: DJ41_RS10820

6. nucleotide phosphatase, EC 2.4.2.1
   H+ + Nicotinate + alpha-D-Ribose 1-phosphate → Nicotinate D-ribonucleoside + phosphate  (cytosol)
   Genes: DJ41_RS10820

7. nucleotide phosphatase, EC 2.4.2.1
   Nicotinate D-ribonucleoside + phosphate → H+ + Nicotinate + alpha-D-Ribose 1-phosphate  (cytosol)
   Genes: DJ41_RS10820

8. 2,6-dihydroxypseudooxynicotine hydrolase
   2,6-Dihydroxypseudooxynicotine + H2O → 2,6-Dihydroxypyridine + 4-Methylaminobutyrate + H+  (cytosol)
   Genes: M018_RS0112035

9. 2,6-dihydroxypseudooxynicotine hydrolase
   2,6-Dihydroxypyridine + 4-Methylaminobutyrate + H+ → 2,6-Dihydroxypseudooxynicotine + H2O  (cytosol)
   Genes: M018_RS0112035

10. Deamino-NAD+ Nucleotidohydrolase, EC 3.6.1.9
   Deamino-NAD+ + H2O → AMP + 2 H+ + Nicotinate D-ribonucleotide  (cytosol)
   Genes: WP_019660211.1

11. Deamino-NAD+ Nucleotidohydrolase, EC 3.6.1.9
   AMP + 2 H+ + Nicotinate D-ribonucleotide → Deamino-NAD+ + H2O  (cytosol)
   Genes: WP_019660211.1

12. Nicotinamide-D-Ribonucleotide Amidohydrolase, EC 3.5.1.42
   Ammonium + Nicotinate D-ribonucleotide → H2O + NMN  (cytosol)
   Genes: g.23271.CDS.77

13. Nicotinamide-D-Ribonucleotide Amidohydrolase, EC 3.5.1.42
   H2O + NMN → Ammonium + Nicotinate D-ribonucleotide  (cytosol)
   Genes: g.23271.CDS.77

14. 2,3-Dimethylmalate pyruvate-lyase
   2,3-Dimethylmalate → Propionate + Pyruvate  (cytosol)
   Genes: WP_002513816.1

15. 2,3-Dimethylmalate pyruvate-lyase
   Propionate + Pyruvate → 2,3-Dimethylmalate  (cytosol)
   Genes: WP_002513816.1

16. Methylitaconate delta2-delta3-isomerase
   Methylitaconate → 2,3-Dimethylmaleate  (cytosol)
   Genes: WP_005646598.1

17. Methylitaconate delta2-delta3-isomerase
   2,3-Dimethylmaleate → Methylitaconate  (cytosol)
   Genes: WP_005646598.1